Metabolic pathways - Mesorhizobium amorphae (part 4 of 10)
KEGG pathway mamo01100
Organism: Mesorhizobium amorphae (Prokaryotes > Bacteria > Alphaproteobacteria > Mesorhizobium)
Genes are placed on KEGG's reference pathway by orthology. The organism may not use every step.

[beta-Oxidation (module M00087, partly present)]
25. Butanoyl-CoA <=> Crotonoyl-CoA. Butanoyl-CoA + FAD <=> FADH2 + Crotonoyl-CoA (R01175, EC 1.3.8.7). Catalysed by acyl-CoA dehydrogenase: A6B35_06070, A6B35_07150, A6B35_28205, A6B35_33640.
26. Crotonoyl-CoA <=> (S)-3-Hydroxybutanoyl-CoA. (S)-3-Hydroxybutanoyl-CoA <=> Crotonoyl-CoA + H2O (R03026, EC 4.2.1.150, 4.2.1.17). Catalysed by enoyl-CoA hydratase: A6B35_07710; short-chain-enoyl-CoA hydratase: A6B35_15650, A6B35_28065; 3-hydroxyacyl-CoA dehydrogenase / enoyl-CoA hydratase / 3-hydroxybutyryl-CoA epimerase: A6B35_07885.
27. (S)-3-Hydroxybutanoyl-CoA <=> Acetoacetyl-CoA. (S)-3-Hydroxybutanoyl-CoA + NAD+ <=> Acetoacetyl-CoA + NADH + H+ (R01975, EC 1.1.1.35). Catalysed by 3-hydroxyacyl-CoA dehydrogenase / enoyl-CoA hydratase / 3-hydroxybutyryl-CoA epimerase: A6B35_07885; 3-hydroxyacyl-CoA dehydrogenase: A6B35_02910, A6B35_32755.
28. Acetoacetyl-CoA <=> Acetyl-CoA. 2 Acetyl-CoA <=> CoA + Acetoacetyl-CoA (R00238, EC 2.3.1.9). Catalysed by acetyl-CoA C-acetyltransferase: A6B35_01725, A6B35_07880, A6B35_12360.

[Reductive pentose phosphate cycle (Calvin cycle) (module M00165, partly present)]
1. CO2 + D-Ribulose 1,5-bisphosphate <=> 3-Phospho-D-glycerate. Reaction R00024. No gene is listed for this step.
2. 3-Phospho-D-glycerate <=> 3-Phospho-D-glyceroyl phosphate. Reaction R01512 (pgk), as in step 7 of module M00001.
3. 3-Phospho-D-glyceroyl phosphate <=> D-Glyceraldehyde 3-phosphate. Reaction R01061 (gapA), as in step 6 of module M00001.
4. D-Glyceraldehyde 3-phosphate <=> Glycerone phosphate. Reaction R01015 (A6B35_18890), as in step 5 of module M00001.
5. D-Glyceraldehyde 3-phosphate + Glycerone phosphate <=> D-Fructose 1,6-bisphosphate. Reaction R01068 (A6B35_01445, A6B35_10945, A6B35_10765), as in step 4 of module M00001.
6. D-Fructose 1,6-bisphosphate <=> D-Fructose 6-phosphate. Reaction R00762 (glpX), as in step 8 of module M00003.
7. D-Fructose 6-phosphate + D-Glyceraldehyde 3-phosphate <=> D-Erythrose 4-phosphate + D-Xylulose 5-phosphate. Reaction R01067 (A6B35_01425), as in step 8 of module M00004.
8. D-Erythrose 4-phosphate + Glycerone phosphate <=> Sedoheptulose 1,7-bisphosphate. Sedoheptulose 1,7-bisphosphate <=> Glycerone phosphate + D-Erythrose 4-phosphate (R01829, EC 4.1.2.13). Catalysed by fructose-bisphosphate aldolase, class I: A6B35_01445; fructose-bisphosphate aldolase, class II: A6B35_10945; fructose-bisphosphate aldolase, class I: A6B35_10765.
9. From the product of step 7: D-Erythrose 4-phosphate + D-Fructose 6-phosphate <=> Sedoheptulose 7-phosphate + D-Glyceraldehyde 3-phosphate. Reaction R08575 (A6B35_02515), as in step 7 of module M00004.
10. From the product of step 8: Sedoheptulose 1,7-bisphosphate <=> Sedoheptulose 7-phosphate. Sedoheptulose 1,7-bisphosphate + H2O <=> Sedoheptulose 7-phosphate + Orthophosphate (R01845, EC 3.1.3.11, 3.1.3.37). Catalysed by fructose-1,6-bisphosphatase II / sedoheptulose-1,7-bisphosphatase: glpX.
11. Sedoheptulose 7-phosphate + D-Glyceraldehyde 3-phosphate <=> D-Ribose 5-phosphate + D-Xylulose 5-phosphate. Reaction R01641 (A6B35_01425), as in step 6 of module M00004.
12. D-Ribose 5-phosphate <=> D-Ribulose 5-phosphate. Reaction R01056 (A6B35_19140), as in step 5 of module M00004.
13. From the product of step 11: D-Xylulose 5-phosphate <=> D-Ribulose 5-phosphate. Reaction R01529 (A6B35_06105, A6B35_10715), as in step 4 of module M00004.
14. D-Ribulose 5-phosphate <=> D-Ribulose 1,5-bisphosphate. Reaction R01523. No gene is listed for this step.

[Cobalamin biosynthesis, aerobic, uroporphyrinogen III => precorrin 2 => cobyrinate a,c-diamide (module M00925, partly present)]
1. Uroporphyrinogen III <=> Precorrin 2. 2 S-Adenosyl-L-methionine + Uroporphyrinogen III <=> 2 S-Adenosyl-L-homocysteine + Precorrin 2 (R03194, EC 2.1.1.107). Catalysed by uroporphyrin-III C-methyltransferase / precorrin-2 dehydrogenase / sirohydrochlorin ferrochelatase: A6B35_28955; uroporphyrin-III C-methyltransferase: A6B35_22315.
2. Precorrin 2 <=> Precorrin 3A. S-Adenosyl-L-methionine + Precorrin 2 <=> S-Adenosyl-L-homocysteine + Precorrin 3A + H+ (R03948, EC 2.1.1.130). Catalysed by precorrin-2/cobalt-factor-2 C20-methyltransferase: A6B35_22285.
3. Precorrin 3A <=> Precorrin 3B. Precorrin 3A + Oxygen + NADH + H+ <=> Precorrin 3B + NAD+ + H2O (R05217, EC 1.14.13.83). Catalysed by precorrin-3B synthase: A6B35_22275.
4. Precorrin 3B <=> Precorrin 4. S-Adenosyl-L-methionine + Precorrin 3B <=> S-Adenosyl-L-homocysteine + Precorrin 4 (R05180, EC 2.1.1.131). Catalysed by precorrin-3B C17-methyltransferase / cobalt-factor III methyltransferase: A6B35_22290.
5. Precorrin 4 <=> Precorrin 5. S-Adenosyl-L-methionine + Precorrin 4 <=> S-Adenosyl-L-homocysteine + Precorrin 5 (R05181, EC 2.1.1.133). Catalysed by precorrin-4/cobalt-precorrin-4 C11-methyltransferase: A6B35_22310.
6. Precorrin 5 <=> Precorrin 6X. Precorrin 6X + Acetate + S-Adenosyl-L-homocysteine <=> Precorrin 5 + S-Adenosyl-L-methionine + H2O (R05219, EC 2.1.1.152). Catalysed by precorrin-6A synthase: A6B35_22645.
7. Precorrin 6X <=> Precorrin 6Y. Precorrin 6Y + NADP+ <=> Precorrin 6X + NADPH + H+ (R05150, EC 1.3.1.54). Catalysed by precorrin-6A/cobalt-precorrin-6A reductase: A6B35_22295.
8. Precorrin 6Y <=> Precorrin 8X. 2 S-Adenosyl-L-methionine + Precorrin 6Y <=> 2 S-Adenosyl-L-homocysteine + Precorrin 8X + CO2 (R05149, EC 2.1.1.132). Catalysed by precorrin-6B C5,15-methyltransferase / cobalt-precorrin-6B C5,C15-methyltransferase: A6B35_22300.
9. Precorrin 8X <=> Hydrogenobyrinate (R05177, EC 5.4.99.61). Catalysed by precorrin-8X/cobalt-precorrin-8 methylmutase: cobH (A6B35_22280).
10. Hydrogenobyrinate <=> Hydrogenobyrinate a,c diamide. Hydrogenobyrinate + 2 L-Glutamine + 2 ATP + 2 H2O <=> Hydrogenobyrinate a,c diamide + 2 Orthophosphate + 2 L-Glutamate + 2 ADP (R05224, EC 6.3.5.9). Catalysed by cobyrinic acid a,c-diamide synthase: A6B35_22320.
11. Hydrogenobyrinate a,c diamide <=> Cob(II)yrinate a,c diamide. Hydrogenobyrinate a,c diamide + Cobalt ion + ATP + H2O <=> Cob(II)yrinate a,c diamide + Orthophosphate + ADP + H+ (R05227, EC 6.6.1.2). Catalysed by cobaltochelatase CobS: A6B35_00765; cobaltochelatase CobT: A6B35_00760.

[Cobalamin biosynthesis, anaerobic, uroporphyrinogen III => sirohydrochlorin => cobyrinate a,c-diamide (module M00924, partly present)]
1. Uroporphyrinogen III <=> Precorrin 2. Reaction R03194 (A6B35_28955, A6B35_22315), as in step 1 of module M00925.
2. Precorrin 2 <=> Sirohydrochlorin. Precorrin 2 + NAD+ <=> Sirohydrochlorin + NADH + H+ (R03947, EC 1.3.1.76). Catalysed by uroporphyrin-III C-methyltransferase / precorrin-2 dehydrogenase / sirohydrochlorin ferrochelatase: A6B35_28955.
3. Sirohydrochlorin <=> Cobalt-sirohydrochlorin. Reaction R05807. No gene is listed for this step.
4. Cobalt-sirohydrochlorin <=> Cobalt-factor III. Cobalt-sirohydrochlorin + S-Adenosyl-L-methionine <=> Cobalt-factor III + S-Adenosyl-L-homocysteine (R05808, EC 2.1.1.151). Catalysed by precorrin-2/cobalt-factor-2 C20-methyltransferase: A6B35_22285.
5. Cobalt-factor III <=> Cobalt-precorrin 4. S-Adenosyl-L-methionine + Cobalt-factor III + Reduced acceptor <=> S-Adenosyl-L-homocysteine + Cobalt-precorrin 4 + Acceptor (R11580, EC 2.1.1.272). Catalysed by precorrin-3B C17-methyltransferase / cobalt-factor III methyltransferase: A6B35_22290.
6. Cobalt-precorrin 4 <=> Cobalt-precorrin 5A. Cobalt-precorrin 4 + S-Adenosyl-L-methionine <=> Cobalt-precorrin 5A + S-Adenosyl-L-homocysteine (R05810, EC 2.1.1.271). Catalysed by precorrin-4/cobalt-precorrin-4 C11-methyltransferase: A6B35_22310.
7. Cobalt-precorrin 5A <=> Cobalt-precorrin 5B. Cobalt-precorrin 5A + H2O <=> Cobalt-precorrin 5B + Acetaldehyde (R07772, EC 3.7.1.12). Catalysed by cobalt-precorrin 5A hydrolase: A6B35_22305.
8. Cobalt-precorrin 5B <=> Cobalt-precorrin 6. Reaction R07773. No gene is listed for this step.
9. Cobalt-precorrin 6 <=> Cobalt-dihydro-precorrin 6. Cobalt-precorrin 6 + NADH + H+ <=> Cobalt-dihydro-precorrin 6 + NAD+ (R05812, EC 1.3.1.106). Catalysed by precorrin-6A/cobalt-precorrin-6A reductase: A6B35_22295.
10. Cobalt-dihydro-precorrin 6 <=> Cobalt-precorrin 7. Cobalt-dihydro-precorrin 6 + S-Adenosyl-L-methionine <=> Cobalt-precorrin 7 + S-Adenosyl-L-homocysteine + CO2 (R07774, EC 2.1.1.196). Catalysed by precorrin-6B C5,15-methyltransferase / cobalt-precorrin-6B C5,C15-methyltransferase: A6B35_22300.
11. Cobalt-precorrin 7 <=> Cobalt-precorrin 8. Cobalt-precorrin 7 + S-Adenosyl-L-methionine <=> Cobalt-precorrin 8 + S-Adenosyl-L-homocysteine (R07775, EC 2.1.1.289). Catalysed by precorrin-6B C5,15-methyltransferase / cobalt-precorrin-6B C5,C15-methyltransferase: A6B35_22300.
12. Cobalt-precorrin 8 <=> Cobyrinate (R05814, EC 5.4.99.60). Catalysed by precorrin-8X/cobalt-precorrin-8 methylmutase: cobH.
13. Cobyrinate <=> Cob(II)yrinate a,c diamide. Cobyrinate + 2 L-Glutamine + 2 ATP + 2 H2O <=> Cob(II)yrinate a,c diamide + 2 L-Glutamate + 2 ADP + 2 Orthophosphate (R05815, EC 6.3.5.11). Catalysed by cobyrinic acid a,c-diamide synthase: A6B35_22320.

[Heme biosynthesis, plants and bacteria, glutamate => heme (module M00121, partly present)]
1. L-Glutamate <=> L-Glutamyl-tRNA(Glu). tRNA(Glu) + L-Glutamate + ATP <=> L-Glutamyl-tRNA(Glu) + Diphosphate + AMP (R05578, EC 6.1.1.17). Catalysed by glutamyl-tRNA synthetase: A6B35_18085, A6B35_18840.
2. L-Glutamyl-tRNA(Glu) <=> (S)-4-Amino-5-oxopentanoate. Reaction R04109. No gene is listed for this step.
3. (S)-4-Amino-5-oxopentanoate <=> 5-Aminolevulinate. 5-Aminolevulinate <=> (S)-4-Amino-5-oxopentanoate (R02272, EC 5.4.3.8). Catalysed by glutamate-1-semialdehyde 2,1-aminomutase: A6B35_05775, A6B35_09805, A6B35_32450.
4. 5-Aminolevulinate <=> Porphobilinogen. 2 5-Aminolevulinate <=> Porphobilinogen + 2 H2O (R00036, EC 4.2.1.24). Catalysed by porphobilinogen synthase: A6B35_17105.
5. Porphobilinogen <=> Hydroxymethylbilane. 4 Porphobilinogen + H2O <=> Hydroxymethylbilane + 4 Ammonia (R00084, EC 2.5.1.61). Catalysed by hydroxymethylbilane synthase: A6B35_03015, A6B35_32890.
6. Hydroxymethylbilane <=> Uroporphyrinogen III. Hydroxymethylbilane <=> Uroporphyrinogen III + H2O (R03165, EC 4.2.1.75). Catalysed by uroporphyrinogen-III synthase: A6B35_03010.
7. Uroporphyrinogen III <=> Coproporphyrinogen III. Uroporphyrinogen III <=> Coproporphyrinogen III + 4 CO2 (R03197, EC 4.1.1.37). Catalysed by uroporphyrinogen decarboxylase: A6B35_03845.
8. Coproporphyrinogen III <=> Protoporphyrinogen IX. Coproporphyrinogen III + Oxygen <=> Protoporphyrinogen IX + 2 CO2 + 2 H2O (R03220, EC 1.3.3.3). Catalysed by coproporphyrinogen III oxidase: A6B35_26555. Alternatively: Coproporphyrinogen III + 2 S-Adenosyl-L-methionine <=> Protoporphyrinogen IX + 2 CO2 + 2 L-Methionine + 2 5'-Deoxyadenosine (R06895, EC 1.3.98.3). Catalysed by oxygen-independent coproporphyrinogen III oxidase: A6B35_24655, A6B35_30345, A6B35_30675.
9. Protoporphyrinogen IX <=> Protoporphyrin. Protoporphyrinogen IX + 3 Acceptor <=> Protoporphyrin + 3 Reduced acceptor (R12605, EC 1.3.99.-). Catalysed by protoporphyrinogen IX oxidase: A6B35_03840.
10. Protoporphyrin <=> Heme. Protoporphyrin + Fe2+ <=> Heme + 2 H+ (R00310, EC 4.98.1.1). Catalysed by protoporphyrin/coproporphyrin ferrochelatase: hemH (A6B35_27895).

[Reductive citrate cycle (Arnon-Buchanan cycle) (module M00173, partly present)]
1. Acetyl-CoA <=> Pyruvate. Reaction R01196 or R10866. No gene is listed for this step.
2. Pyruvate <=> Phosphoenolpyruvate. Reaction R00206 (A6B35_12005), as in step 2 of module M00169.
3. Phosphoenolpyruvate <=> Oxaloacetate. Orthophosphate + Oxaloacetate <=> H2O + Phosphoenolpyruvate + CO2 (R00345, EC 4.1.1.31). Catalysed by phosphoenolpyruvate carboxylase: A6B35_22125.
* Alternative to steps 2-3: Pyruvate <=> Oxaloacetate. ATP + Pyruvate + HCO3- <=> ADP + Orthophosphate + Oxaloacetate (R00344, EC 6.4.1.1). Catalysed by pyruvate carboxylase: A6B35_02175, A6B35_31175.
4. Oxaloacetate <=> (S)-Malate. Reaction R00342 (A6B35_03305), as in step 10 of module M00009.
5. (S)-Malate <=> Fumarate. Reaction R01082 (A6B35_31610, fumC), as in step 9 of module M00009.
6. Fumarate <=> Succinate. Reaction R02164 (A6B35_03150, A6B35_03140, A6B35_03160, A6B35_03155), as in step 8 of module M00009.
7. Succinate <=> Succinyl-CoA. Reaction R00405 (A6B35_03290, sucC), as in step 7 of module M00009.
8. Succinyl-CoA <=> 2-Oxoglutarate. Reaction R01197. No gene is listed for this step.
9. 2-Oxoglutarate <=> Isocitrate. Reaction R00267 (A6B35_17760), as in step 3 of module M00009.
10. Isocitrate <=> cis-Aconitate. Reaction R01900 (A6B35_03390), as in step 2 of module M00009.
11. cis-Aconitate <=> Citrate. Reaction R01325 (A6B35_03390), as in step 2 of module M00009.
12. Citrate <=> (3S)-Citryl-CoA. Reaction R01322. No gene is listed for this step.
13. (3S)-Citryl-CoA <=> Oxaloacetate + Acetyl-CoA. Reaction R00354. No gene is listed for this step.

[Formaldehyde assimilation, serine pathway (module M00346, partly present)]
1. Glycine <=> L-Serine. Reaction R00945 (A6B35_15655, glyA), as in step 4 of module M00975.
2. L-Serine <=> Hydroxypyruvate. L-Serine + Glyoxylate <=> Hydroxypyruvate + Glycine (R00588, EC 2.6.1.45). Catalysed by alanine-glyoxylate transaminase / serine-glyoxylate transaminase / serine-pyruvate transaminase: A6B35_22105.
3. Hydroxypyruvate <=> D-Glycerate. D-Glycerate + NAD+ <=> Hydroxypyruvate + NADH + H+ (R01388, EC 1.1.1.26, 1.1.1.81). Catalysed by glyoxylate reductase: A6B35_07660; glyoxylate/hydroxypyruvate reductase: A6B35_07335, A6B35_24895, A6B35_29520, A6B35_30545.
4. D-Glycerate <=> 2-Phospho-D-glycerate. D-Glycerate + ATP <=> 2-Phospho-D-glycerate + ADP (R08572, EC 2.7.1.165). Catalysed by glycerate 2-kinase: A6B35_05785.
5. 2-Phospho-D-glycerate <=> Phosphoenolpyruvate. Reaction R00658 (eno), as in step 9 of module M00001.
6. Phosphoenolpyruvate <=> Oxaloacetate. Reaction R00345 (A6B35_22125), as in step 3 of module M00173.
7. Oxaloacetate <=> (S)-Malate. Reaction R00342 (A6B35_03305), as in step 10 of module M00009.
8. (S)-Malate <=> L-Malyl-CoA. ATP + (S)-Malate + CoA <=> ADP + Orthophosphate + L-Malyl-CoA (R01256, EC 6.2.1.9). Catalysed by malate-CoA ligase subunit alpha: A6B35_22120; malate-CoA ligase subunit beta: sucC (A6B35_22115).
9. L-Malyl-CoA <=> Glyoxylate. Reaction R00473 (A6B35_22110), as in step 5 of module M00012.
10. Glyoxylate <=> Glycine. Reaction R00588 (A6B35_22105), as in step 2 of module M00346.

[KDO2-lipid A biosynthesis, Raetz pathway, LpxL-LpxM type (module M00060, partly present)]
1. UDP-N-acetyl-alpha-D-glucosamine <=> UDP-3-O-(3-hydroxytetradecanoyl)-N-acetylglucosamine. (3R)-3-Hydroxytetradecanoyl-[acyl-carrier protein] + UDP-N-acetyl-alpha-D-glucosamine <=> Acyl-carrier protein + UDP-3-O-(3-hydroxytetradecanoyl)-N-acetylglucosamine (R04567, EC 2.3.1.129). Catalysed by UDP-N-acetylglucosamine acyltransferase: A6B35_18820.
2. UDP-3-O-(3-hydroxytetradecanoyl)-N-acetylglucosamine <=> UDP-3-O-(3-hydroxytetradecanoyl)-D-glucosamine. UDP-3-O-(3-hydroxytetradecanoyl)-N-acetylglucosamine + H2O <=> UDP-3-O-(3-hydroxytetradecanoyl)-D-glucosamine + Acetate (R04587, EC 3.5.1.108). Catalysed by UDP-3-O-[3-hydroxymyristoyl] N-acetylglucosamine deacetylase: A6B35_22945.
3. UDP-3-O-(3-hydroxytetradecanoyl)-D-glucosamine <=> UDP-2,3-bis(3-hydroxytetradecanoyl)glucosamine. UDP-3-O-(3-hydroxytetradecanoyl)-D-glucosamine + (3R)-3-Hydroxytetradecanoyl-[acyl-carrier protein] <=> UDP-2,3-bis(3-hydroxytetradecanoyl)glucosamine + Acyl-carrier protein (R04550, EC 2.3.1.191). Catalysed by UDP-3-O-[3-hydroxymyristoyl] glucosamine N-acyltransferase: A6B35_18810.
4. UDP-2,3-bis(3-hydroxytetradecanoyl)glucosamine <=> Lipid X. UDP-2,3-bis(3-hydroxytetradecanoyl)glucosamine + H2O <=> UMP + Lipid X (R04549, EC 3.6.1.54). Catalysed by UDP-2,3-diacylglucosamine hydrolase: A6B35_18825.
5. UDP-2,3-bis(3-hydroxytetradecanoyl)glucosamine + Lipid X <=> Lipid A disaccharide. UDP-2,3-bis(3-hydroxytetradecanoyl)glucosamine + Lipid X <=> UDP + Lipid A disaccharide (R04606, EC 2.4.1.182). Catalysed by lipid-A-disaccharide synthase: A6B35_18830.
6. Lipid A disaccharide <=> 2,3,2'3'-Tetrakis(3-hydroxytetradecanoyl)-D-glucosaminyl-1,6-beta-D-glucosamine 1,4'-bisphosphate. ATP + Lipid A disaccharide <=> ADP + 2,3,2'3'-Tetrakis(3-hydroxytetradecanoyl)-D-glucosaminyl-1,6-beta-D-glucosamine 1,4'-bisphosphate (R04657, EC 2.7.1.130). Catalysed by tetraacyldisaccharide 4'-kinase: A6B35_16460.
7. 2,3,2'3'-Tetrakis(3-hydroxytetradecanoyl)-D-glucosaminyl-1,6-beta-D-glucosamine 1,4'-bisphosphate <=> 3-Deoxy-D-manno-octulosonyl-lipid IV(A). 2,3,2'3'-Tetrakis(3-hydroxytetradecanoyl)-D-glucosaminyl-1,6-beta-D-glucosamine 1,4'-bisphosphate + CMP-3-deoxy-D-manno-octulosonate <=> 3-Deoxy-D-manno-octulosonyl-lipid IV(A) + CMP (R04658, EC 2.4.99.12). Catalysed by 3-deoxy-D-manno-octulosonic-acid transferase: A6B35_16455.
8. 3-Deoxy-D-manno-octulosonyl-lipid IV(A) <=> KDO2-lipid IVA. 3-Deoxy-D-manno-octulosonyl-lipid IV(A) + CMP-3-deoxy-D-manno-octulosonate <=> KDO2-lipid IVA + CMP (R05074, EC 2.4.99.13). Catalysed by 3-deoxy-D-manno-octulosonic-acid transferase: A6B35_16455.
9. KDO2-lipid IVA <=> Lauroyl-KDO2-lipid IV(A). Dodecanoyl-[acyl-carrier protein] + KDO2-lipid IVA <=> Lauroyl-KDO2-lipid IV(A) + Acyl-carrier protein (R05146, EC 2.3.1.241). Catalysed by Kdo2-lipid IVA lauroyltransferase/acyltransferase: A6B35_21580.
10. Lauroyl-KDO2-lipid IV(A) <=> KDO2-lipid A. Reaction R05075. No gene is listed for this step.

[Methionine biosynthesis, aspartate => homoserine => methionine (module M00017, partly present)]
1. L-Aspartate <=> 4-Phospho-L-aspartate. Reaction R00480 (A6B35_00290, A6B35_31345), as in step 1 of module M00016.
2. 4-Phospho-L-aspartate <=> L-Aspartate 4-semialdehyde. Reaction R02291 (A6B35_03555), as in step 2 of module M00016.
3. L-Aspartate 4-semialdehyde <=> L-Homoserine. Reaction R01773 (A6B35_20905, A6B35_32580), as in step 3 of module M00018. Alternatively: Reaction R01775 (A6B35_20905, A6B35_32580), as in step 3 of module M00018.
4. L-Homoserine <=> O-Succinyl-L-homoserine. Succinyl-CoA + L-Homoserine <=> CoA + O-Succinyl-L-homoserine (R01777, EC 2.3.1.46). Catalysed by homoserine O-acetyltransferase/O-succinyltransferase: metX (A6B35_00670).
5. O-Succinyl-L-homoserine <=> L-Cystathionine. Reaction R03260. No gene is listed for this step.
6. From the product of step 3: L-Homoserine <=> O-Phospho-L-homoserine. Reaction R01771 (A6B35_11865), as in step 4 of module M00018.
7. O-Phospho-L-homoserine <=> L-Cystathionine. Reaction R13363. No gene is listed for this step.
8. L-Cystathionine <=> L-Homocysteine. L-Cystathionine + H2O <=> L-Homocysteine + Ammonia + Pyruvate (R01286, EC 4.4.1.13). Catalysed by cysteine-S-conjugate beta-lyase: A6B35_15690.
9. L-Homocysteine <=> L-Methionine. 5-Methyltetrahydrofolate + L-Homocysteine <=> Tetrahydrofolate + L-Methionine (R00946, EC 2.1.1.13). Catalysed by 5-methyltetrahydrofolate--homocysteine methyltransferase: A6B35_21710, A6B35_21815. Alternatively: 5-Methyltetrahydropteroyltri-L-glutamate + L-Homocysteine <=> Tetrahydropteroyltri-L-glutamate + L-Methionine (R04405, EC 2.1.1.14). Catalysed by 5-methyltetrahydropteroyltriglutamate--homocysteine methyltransferase: A6B35_31075.

[Cobalamin biosynthesis, cobyrinate a,c-diamide => cobalamin (module M00122, partly present)]
1. Cob(II)yrinate a,c diamide <=> Adenosyl cobyrinate a,c diamide. 2 ATP + 2 Cob(II)yrinate a,c diamide + [Reduced NADPH---hemoprotein reductase] <=> 2 Triphosphate + 2 Adenosyl cobyrinate a,c diamide + [Oxidized NADPH---hemoprotein reductase] (R12184, EC 2.5.1.17). Catalysed by cob(I)alamin adenosyltransferase: A6B35_00460; cob(I)alamin adenosyltransferase: A6B35_22040.
2. Adenosyl cobyrinate a,c diamide <=> Adenosyl cobyrinate hexaamide. Adenosyl cobyrinate a,c diamide + 4 L-Glutamine + 4 ATP + 4 H2O <=> Adenosyl cobyrinate hexaamide + 4 L-Glutamate + 4 Orthophosphate + 4 ADP (R05225, EC 6.3.5.10). Catalysed by adenosylcobyric acid synthase: A6B35_21630.
3. Adenosyl cobyrinate hexaamide <=> Adenosyl cobinamide. ATP + Adenosyl cobyrinate hexaamide + (R)-1-Aminopropan-2-ol <=> ADP + Orthophosphate + Adenosyl cobinamide (R07302, EC 6.3.1.10). Catalysed by cobalamin biosynthesis protein CobC: A6B35_22030; adenosylcobinamide-phosphate synthase: A6B35_22035.
4. Adenosyl cobinamide <=> Adenosyl cobinamide phosphate. Adenosyl cobinamide + ATP <=> Adenosyl cobinamide phosphate + ADP (R05221, EC 2.7.1.156). Catalysed by adenosylcobinamide kinase / adenosylcobinamide-phosphate guanylyltransferase: A6B35_22045. Alternatively: Adenosyl cobinamide + GTP <=> Adenosyl cobinamide phosphate + GDP (R06558, EC 2.7.1.156). Catalysed by adenosylcobinamide kinase / adenosylcobinamide-phosphate guanylyltransferase: A6B35_22045.
* Alternative to steps 3-4: Adenosyl cobyrinate hexaamide <=> Adenosyl cobinamide phosphate. Adenosyl cobyrinate hexaamide + D-1-Aminopropan-2-ol O-phosphate + ATP <=> Adenosyl cobinamide phosphate + ADP + Orthophosphate (R06529, EC 6.3.1.10). Catalysed by cobalamin biosynthesis protein CobC: A6B35_22030; adenosylcobinamide-phosphate synthase: A6B35_22035.
5. Adenosyl cobinamide phosphate <=> Adenosine-GDP-cobinamide. Adenosyl cobinamide phosphate + GTP <=> Adenosine-GDP-cobinamide + Diphosphate (R05222, EC 2.7.7.62). Catalysed by adenosylcobinamide kinase / adenosylcobinamide-phosphate guanylyltransferase: A6B35_22045.
6. New starting compound: Dimethylbenzimidazole <=> N1-(5-Phospho-alpha-D-ribosyl)-5,6-dimethylbenzimidazole. Nicotinate D-ribonucleotide + Dimethylbenzimidazole <=> Nicotinate + N1-(5-Phospho-alpha-D-ribosyl)-5,6-dimethylbenzimidazole + H+ (R04148, EC 2.4.2.21). Catalysed by nicotinate-nucleotide--dimethylbenzimidazole phosphoribosyltransferase: A6B35_18940, A6B35_22330.
7. N1-(5-Phospho-alpha-D-ribosyl)-5,6-dimethylbenzimidazole <=> alpha-Ribazole. Reaction R04594. No gene is listed for this step.
8. Adenosine-GDP-cobinamide + alpha-Ribazole <=> Cobamide coenzyme. Cobamide coenzyme + GMP <=> Adenosine-GDP-cobinamide + alpha-Ribazole (R05223, EC 2.7.8.26). Catalysed by adenosylcobinamide-GDP ribazoletransferase: A6B35_22325.

[Photorespiration (module M00532, partly present)]
1. D-Ribulose 1,5-bisphosphate <=> 2-Phosphoglycolate + 3-Phospho-D-glycerate. Reaction R03140. No gene is listed for this step.
2. 2-Phosphoglycolate <=> Glycolate. 2-Phosphoglycolate + H2O <=> Glycolate + Orthophosphate (R01334, EC 3.1.3.18). Catalysed by phosphoglycolate phosphatase: A6B35_07070, A6B35_19135.
3. Glycolate + Oxygen <=> Glyoxylate + Hydrogen peroxide (R00475, EC 1.1.3.15). Catalysed by glycolate dehydrogenase FAD-linked subunit: A6B35_09365; glycolate dehydrogenase FAD-binding subunit: A6B35_09370; glycolate dehydrogenase iron-sulfur subunit: A6B35_09380.
4. Hydrogen peroxide => Oxygen. 2 Hydrogen peroxide <=> Oxygen + 2 H2O (R00009, EC 1.11.1.6). Catalysed by catalase: A6B35_27120.
5. From the product of step 3: Glyoxylate + L-Glutamate <=> 2-Oxoglutarate + Glycine. Glycine + 2-Oxoglutarate <=> Glyoxylate + L-Glutamate (R00372, EC 2.6.1.44, 2.6.1.-). Catalysed by alanine-glyoxylate transaminase / serine-glyoxylate transaminase / serine-pyruvate transaminase: A6B35_22105; 2-aminoadipate transaminase: A6B35_30650.
* Alternative to step 5: Glyoxylate <=> Glycine. L-Alanine + Glyoxylate <=> Pyruvate + Glycine (R00369, EC 2.6.1.44, 2.6.1.-). Catalysed by alanine-glyoxylate transaminase / serine-glyoxylate transaminase / serine-pyruvate transaminase: A6B35_22105; 2-aminoadipate transaminase: A6B35_30650.
6. Glycine <=> L-Serine. Reaction R00945 (A6B35_15655, glyA), as in step 4 of module M00975.
7. L-Serine + Glyoxylate <=> Hydroxypyruvate + Glycine. Reaction R00588 (A6B35_22105), as in step 2 of module M00346.
8. Hydroxypyruvate <=> D-Glycerate. Reaction R01388 (A6B35_07660, A6B35_07335, A6B35_24895, A6B35_29520, A6B35_30545), as in step 3 of module M00346. Alternatively: D-Glycerate + NADP+ <=> Hydroxypyruvate + NADPH + H+ (R01392, EC 1.1.1.79, 1.1.1.81). Catalysed by glyoxylate/hydroxypyruvate reductase: A6B35_07335, A6B35_24895, A6B35_29520, A6B35_30545.
9. D-Glycerate <=> 3-Phospho-D-glycerate. Reaction R01514. No gene is listed for this step.
10. From the product of step 7: Glycine <=> Ammonia. Reaction R01221 (A6B35_20750, A6B35_03260, A6B35_03780, A6B35_19480, A6B35_01185, A6B35_10850, A6B35_11050, A6B35_11120, A6B35_20740, A6B35_20745), as in step 4 of module M00621.

[Riboflavin biosynthesis, plants and bacteria, GTP => riboflavin/FMN/FAD (module M00125, partly present)]
1. GTP <=> 2,5-Diamino-6-(5-phospho-D-ribosylamino)pyrimidin-4(3H)-one. GTP + 4 H2O <=> Formate + 2,5-Diamino-6-(5-phospho-D-ribosylamino)pyrimidin-4(3H)-one + 2 Orthophosphate (R00425, EC 3.5.4.25). Catalysed by 3,4-dihydroxy 2-butanone 4-phosphate synthase / GTP cyclohydrolase II: A6B35_11750.
2. 2,5-Diamino-6-(5-phospho-D-ribosylamino)pyrimidin-4(3H)-one <=> 5-Amino-6-(5'-phosphoribosylamino)uracil. 2,5-Diamino-6-(5-phospho-D-ribosylamino)pyrimidin-4(3H)-one + H2O <=> 5-Amino-6-(5'-phosphoribosylamino)uracil + Ammonia (R03459, EC 3.5.4.26). Catalysed by diaminohydroxyphosphoribosylaminopyrimidine deaminase / 5-amino-6-(5-phosphoribosylamino)uracil reductase: A6B35_17165.
3. 5-Amino-6-(5'-phosphoribosylamino)uracil <=> 5-Amino-6-(5'-phospho-D-ribitylamino)uracil. 5-Amino-6-(5'-phospho-D-ribitylamino)uracil + NADP+ <=> 5-Amino-6-(5'-phosphoribosylamino)uracil + NADPH + H+ (R03458, EC 1.1.1.193). Catalysed by diaminohydroxyphosphoribosylaminopyrimidine deaminase / 5-amino-6-(5-phosphoribosylamino)uracil reductase: A6B35_17165.
4. 5-Amino-6-(5'-phospho-D-ribitylamino)uracil <=> 5-Amino-6-(1-D-ribitylamino)uracil. Reaction R07280. No gene is listed for this step.
5. New starting compound: D-Ribulose 5-phosphate <=> L-3,4-Dihydroxybutan-2-one 4-phosphate. D-Ribulose 5-phosphate <=> L-3,4-Dihydroxybutan-2-one 4-phosphate + Formate (R07281, EC 4.1.99.12). Catalysed by 3,4-dihydroxy 2-butanone 4-phosphate synthase / GTP cyclohydrolase II: A6B35_11750.
6. 5-Amino-6-(1-D-ribitylamino)uracil + L-3,4-Dihydroxybutan-2-one 4-phosphate <=> 6,7-Dimethyl-8-(D-ribityl)lumazine. 5-Amino-6-(1-D-ribitylamino)uracil + L-3,4-Dihydroxybutan-2-one 4-phosphate <=> 6,7-Dimethyl-8-(D-ribityl)lumazine + 2 H2O + Orthophosphate (R04457, EC 2.5.1.78). Catalysed by 6,7-dimethyl-8-ribityllumazine synthase: A6B35_10975, A6B35_17175.
7. 6,7-Dimethyl-8-(D-ribityl)lumazine <=> Riboflavin. 2 6,7-Dimethyl-8-(D-ribityl)lumazine <=> Riboflavin + 5-Amino-6-(1-D-ribitylamino)uracil (R00066, EC 2.5.1.9). Catalysed by riboflavin synthase: A6B35_17170.
8. Riboflavin <=> FMN. ATP + Riboflavin <=> ADP + FMN (R00549, EC 2.7.1.26). Catalysed by riboflavin kinase / FMN adenylyltransferase: A6B35_16160.
9. FMN <=> FAD. ATP + FMN <=> Diphosphate + FAD (R00161, EC 2.7.7.2). Catalysed by riboflavin kinase / FMN adenylyltransferase: A6B35_16160.

[Deoxyribonucleotide biosynthesis, ADP/GDP/CDP/UDP => dATP/dGTP/dCTP/dUTP (module M00053, partly present)]
1. ADP <=> dADP. dADP + Thioredoxin disulfide + H2O <=> Thioredoxin + ADP (R02017, EC 1.17.4.1). Catalysed by ribonucleoside-diphosphate reductase alpha chain: A6B35_18080.
2. dADP <=> dATP. ATP + dADP <=> ADP + dATP (R01137, EC 2.7.4.6). Catalysed by nucleoside-diphosphate kinase: ndk.
3. New starting compound: GDP <=> dGDP. dGDP + Thioredoxin disulfide + H2O <=> GDP + Thioredoxin (R02019, EC 1.17.4.1). Catalysed by ribonucleoside-diphosphate reductase alpha chain: A6B35_18080.
4. dGDP <=> dGTP. ATP + dGDP <=> ADP + dGTP (R01857, EC 2.7.4.6). Catalysed by nucleoside-diphosphate kinase: ndk.
5. New starting compound: CDP <=> dCDP. dCDP + Thioredoxin disulfide + H2O <=> Thioredoxin + CDP (R02024, EC 1.17.4.1). Catalysed by ribonucleoside-diphosphate reductase alpha chain: A6B35_18080.
6. dCDP <=> dCTP. ATP + dCDP <=> ADP + dCTP (R02326, EC 2.7.4.6). Catalysed by nucleoside-diphosphate kinase: ndk.
7. New starting compound: UDP <=> dUDP. dUDP + Thioredoxin disulfide + H2O <=> Thioredoxin + UDP (R02018, EC 1.17.4.1). Catalysed by ribonucleoside-diphosphate reductase alpha chain: A6B35_18080.
8. dUDP <=> dUTP. ATP + dUDP <=> ADP + dUTP (R02331, EC 2.7.4.6). Catalysed by nucleoside-diphosphate kinase: ndk.

[Ethylmalonyl pathway (module M00373, partly present)]
1. Acetyl-CoA <=> Acetoacetyl-CoA. Reaction R00238 (A6B35_01725, A6B35_07880, A6B35_12360), as in step 28 of module M00087.
2. Acetoacetyl-CoA <=> (R)-3-Hydroxybutanoyl-CoA. (R)-3-Hydroxybutanoyl-CoA + NADP+ <=> Acetoacetyl-CoA + NADPH + H+ (R01977, EC 1.1.1.36). Catalysed by acetoacetyl-CoA reductase: A6B35_01730.
3. (R)-3-Hydroxybutanoyl-CoA <=> Crotonoyl-CoA. Reaction R03027. No gene is listed for this step.
4. Crotonoyl-CoA <=> (2S)-Ethylmalonyl-CoA. Reaction R09291. No gene is listed for this step.
5. (2S)-Ethylmalonyl-CoA <=> (2R)-Ethylmalonyl-CoA (R09979, EC 5.1.99.1). Catalysed by methylmalonyl-CoA/ethylmalonyl-CoA epimerase: A6B35_22160.
6. (2R)-Ethylmalonyl-CoA <=> (2S)-Methylsuccinyl-CoA. Reaction R09292. No gene is listed for this step.
7. (2S)-Methylsuccinyl-CoA <=> 2-Methylfumaryl-CoA. Reaction R09293. No gene is listed for this step.
8. 2-Methylfumaryl-CoA <=> L-erythro-3-Methylmalyl-CoA. Reaction R05076. No gene is listed for this step.
9. L-erythro-3-Methylmalyl-CoA <=> Propanoyl-CoA + Glyoxylate. Propanoyl-CoA + Glyoxylate <=> L-erythro-3-Methylmalyl-CoA (R00934, EC 4.1.3.24). Catalysed by malyl-CoA/(S)-citramalyl-CoA lyase: A6B35_22110.
10. Glyoxylate <=> L-Malyl-CoA. Reaction R00473 (A6B35_22110), as in step 5 of module M00012.
11. L-Malyl-CoA <=> (S)-Malate. Reaction R10612. No gene is listed for this step.
12. From the product of step 9: Propanoyl-CoA <=> (S)-Methylmalonyl-CoA. Reaction R01859 (A6B35_20700, A6B35_33400, A6B35_19630, A6B35_33405), as in step 1 of module M00741.
13. (S)-Methylmalonyl-CoA <=> (R)-Methylmalonyl-CoA. Reaction R02765 (A6B35_22160), as in step 2 of module M00741.
